Sterol Biosynthesis in Saccharomyces cerevisiae S288C
Subsystem of Results_151006_Anaerobic_0.25_iMM904_NADcorrected_1127_FTHFLm_Rintala_Anaerobic_g_m_n_c (tlawrence3/Tasmanian-Devil), a genome-scale metabolic model of Saccharomyces cerevisiae S288C. It holds 7 reactions and 5 genes.
The model file names no subsystems; reactions are grouped by the subsystem or pathway that their identifiers have in BiGG, VMH, KEGG or MetaCyc, so a group may be only a fragment of its pathway.

1. Hydroxymethylglutaryl CoA reductase, EC 1.1.1.34
   Coenzyme_A + R Mevalonate <-> Hydroxymethylglutaryl_CoA  (cytosol)
   Genes: HMG2 or HMG1

2. Mevalonate kinase  atp, EC 2.7.1.36
   R Mevalonate -> R 5 Phosphomevalonate  (cytosol)
   Genes: ERG12

3. Phosphomevalonate kinase, EC 2.7.4.2
   R 5 Phosphomevalonate -> R 5 Diphosphomevalonate  (cytosol)
   Genes: ERG8

4. Diphosphomevalonate decarboxylase, EC 4.1.1.33
   R 5 Diphosphomevalonate -> CO2 + Isopentenyl_diphosphate  (cytosol)
   Genes: MVD1

5. Mevalonate kinase  ctp, EC 2.7.1.36
   R Mevalonate -> R 5 Phosphomevalonate  (cytosol)
   Genes: ERG12

6. Mevalonate kinase  gtp, EC 2.7.1.36
   R Mevalonate -> R 5 Phosphomevalonate  (cytosol)
   Genes: ERG12

7. Mevalonate kinase  utp, EC 2.7.1.36
   R Mevalonate -> R 5 Phosphomevalonate  (cytosol)
   Genes: ERG12

Genes: MVD1, HMG2, HMG1, ERG12, ERG8